2-Oxocarboxylic acid metabolism - Clavibacter phaseoli
KEGG pathway cpha01210
Organism: Clavibacter phaseoli (Prokaryotes > Bacteria > Actinomycetota > Clavibacter)
Projected from a reference pathway through KEGG orthologs, so not all of it need apply to this organism.
Class: Pathway map

## Valine/isoleucine biosynthesis, pyruvate => valine / 2-oxobutanoate => isoleucine (module M00019, complete in this genome)
1. Pyruvate => (S)-2-Acetolactate. (S)-2-Acetolactate + CO2 <=> 2 Pyruvate (R00226, EC 2.2.1.6). Catalysed by acetolactate synthase I/II/III large subunit: FGI33_07815; acetolactate synthase I/III small subunit: ilvN (FGI33_07810).
2. (S)-2-Acetolactate <=> 3-Hydroxy-3-methyl-2-oxobutanoic acid (R05071, EC 1.1.1.86). Catalysed by ketol-acid reductoisomerase: ilvC (FGI33_07805).
3. 3-Hydroxy-3-methyl-2-oxobutanoic acid => (R)-2,3-Dihydroxy-3-methylbutanoate. (R)-2,3-Dihydroxy-3-methylbutanoate + NADP+ <=> 3-Hydroxy-3-methyl-2-oxobutanoic acid + NADPH + H+ (R04440, EC 1.1.1.86). Catalysed by ketol-acid reductoisomerase: ilvC.
* Alternative to steps 2-3: (S)-2-Acetolactate => (R)-2,3-Dihydroxy-3-methylbutanoate. (R)-2,3-Dihydroxy-3-methylbutanoate + NADP+ <=> (S)-2-Acetolactate + NADPH + H+ (R04439, EC 1.1.1.86). Catalysed by ketol-acid reductoisomerase: ilvC.
4. (R)-2,3-Dihydroxy-3-methylbutanoate => 3-Methyl-2-oxobutanoic acid. (R)-2,3-Dihydroxy-3-methylbutanoate <=> 3-Methyl-2-oxobutanoic acid + H2O (R04441, EC 4.2.1.9). Catalysed by dihydroxy-acid dehydratase: ilvD (FGI33_07820).
5. 3-Methyl-2-oxobutanoic acid <=> L-Valine. L-Valine + 2-Oxoglutarate <=> 3-Methyl-2-oxobutanoic acid + L-Glutamate (R01214, EC 2.6.1.42). Catalysed by branched-chain amino acid aminotransferase: FGI33_07760.
6. New starting compound: 2-Oxobutanoate => (S)-2-Aceto-2-hydroxybutanoate. Pyruvate + 2-Oxobutanoate <=> (S)-2-Aceto-2-hydroxybutanoate + CO2 (R08648, EC 2.2.1.6). Catalysed by acetolactate synthase I/II/III large subunit: FGI33_07815; acetolactate synthase I/III small subunit: ilvN.
7. (S)-2-Aceto-2-hydroxybutanoate <=> (R)-3-Hydroxy-3-methyl-2-oxopentanoate (R05069, EC 1.1.1.86). Catalysed by ketol-acid reductoisomerase: ilvC.
8. (R)-3-Hydroxy-3-methyl-2-oxopentanoate => (R)-2,3-Dihydroxy-3-methylpentanoate. (R)-2,3-Dihydroxy-3-methylpentanoate + NADP+ <=> (R)-3-Hydroxy-3-methyl-2-oxopentanoate + NADPH + H+ (R05068, EC 1.1.1.86). Catalysed by ketol-acid reductoisomerase: ilvC.
9. (R)-2,3-Dihydroxy-3-methylpentanoate => (S)-3-Methyl-2-oxopentanoic acid. (R)-2,3-Dihydroxy-3-methylpentanoate <=> (S)-3-Methyl-2-oxopentanoic acid + H2O (R05070, EC 4.2.1.9). Catalysed by dihydroxy-acid dehydratase: ilvD.
10. (S)-3-Methyl-2-oxopentanoic acid <=> L-Isoleucine. L-Isoleucine + 2-Oxoglutarate <=> (S)-3-Methyl-2-oxopentanoic acid + L-Glutamate (R02199, EC 2.6.1.42). Catalysed by branched-chain amino acid aminotransferase: FGI33_07760.

## Citrate cycle, first carbon oxidation, oxaloacetate => 2-oxoglutarate (module M00010, complete in this genome)
1. Oxaloacetate + Acetyl-CoA => Citrate. Citrate + CoA <=> Acetyl-CoA + H2O + Oxaloacetate (R00351, EC 2.3.3.1). Catalysed by citrate synthase: FGI33_01400, FGI33_02245.
2. Citrate => Isocitrate. Citrate <=> cis-Aconitate + H2O (R01325, EC 4.2.1.3). Catalysed by aconitate hydratase: acnA (FGI33_04855). Then: Isocitrate <=> cis-Aconitate + H2O (R01900, EC 4.2.1.3). Catalysed by aconitate hydratase: acnA. Alternatively: Citrate <=> Isocitrate (R01324, EC 4.2.1.3). Catalysed by aconitate hydratase: acnA.
3. Isocitrate => 2-Oxoglutarate. Isocitrate + NADP+ <=> Oxalosuccinate + NADPH + H+ (R01899, EC 1.1.1.42). Catalysed by isocitrate dehydrogenase: FGI33_00610. Then: Oxalosuccinate <=> 2-Oxoglutarate + CO2 (R00268, EC 1.1.1.42). Catalysed by isocitrate dehydrogenase: FGI33_00610. Alternatively: Isocitrate + NADP+ <=> 2-Oxoglutarate + CO2 + NADPH + H+ (R00267, EC 1.1.1.42). Catalysed by isocitrate dehydrogenase: FGI33_00610.

## Ornithine biosynthesis, glutamate => ornithine (module M00028, complete in this genome)
1. L-Glutamate => N-Acetyl-L-glutamate. Acetyl-CoA + L-Glutamate <=> CoA + N-Acetyl-L-glutamate (R00259, EC 2.3.1.1). Catalysed by amino-acid N-acetyltransferase: FGI33_14255; glutamate N-acetyltransferase / amino-acid N-acetyltransferase: argJ (FGI33_03140); N-acetylglutamate synthase: FGI33_11695.
2. N-Acetyl-L-glutamate => N-Acetyl-L-glutamate 5-phosphate. ATP + N-Acetyl-L-glutamate <=> ADP + N-Acetyl-L-glutamate 5-phosphate (R02649, EC 2.7.2.8). Catalysed by acetylglutamate kinase: argB (FGI33_03145).
3. N-Acetyl-L-glutamate 5-phosphate => N-Acetyl-L-glutamate 5-semialdehyde. N-Acetyl-L-glutamate 5-semialdehyde + Orthophosphate + NADP+ <=> N-Acetyl-L-glutamate 5-phosphate + NADPH + H+ (R03443, EC 1.2.1.38). Catalysed by N-acetyl-gamma-glutamyl-phosphate reductase: FGI33_03135.
4. N-Acetyl-L-glutamate 5-semialdehyde => N-Acetylornithine. N-Acetylornithine + 2-Oxoglutarate <=> N-Acetyl-L-glutamate 5-semialdehyde + L-Glutamate (R02283, EC 2.6.1.11). Catalysed by acetylornithine/N-succinyldiaminopimelate aminotransferase: FGI33_03150.
5. N-Acetylornithine => L-Ornithine. N-Acetylornithine + L-Glutamate <=> L-Ornithine + N-Acetyl-L-glutamate (R02282, EC 2.3.1.35). Catalysed by glutamate N-acetyltransferase / amino-acid N-acetyltransferase: argJ.

## Leucine biosynthesis, 2-oxoisovalerate => 2-oxoisocaproate (module M00432, complete in this genome)
1. 3-Methyl-2-oxobutanoic acid + Acetyl-CoA => alpha-Isopropylmalate. alpha-Isopropylmalate + CoA <=> Acetyl-CoA + 3-Methyl-2-oxobutanoic acid + H2O (R01213, EC 2.3.3.13). Catalysed by 2-isopropylmalate synthase: leuA (FGI33_05355).
2. alpha-Isopropylmalate => (2R,3S)-3-Isopropylmalate. alpha-Isopropylmalate <=> 2-Isopropylmaleate + H2O (R03968, EC 4.2.1.33). Catalysed by 3-isopropylmalate/(R)-2-methylmalate dehydratase large subunit: leuC (FGI33_06545); 3-isopropylmalate/(R)-2-methylmalate dehydratase small subunit: leuD (FGI33_06540). Then: (2R,3S)-3-Isopropylmalate <=> 2-Isopropylmaleate + H2O (R04001, EC 4.2.1.33). Catalysed by 3-isopropylmalate/(R)-2-methylmalate dehydratase large subunit: leuC; 3-isopropylmalate/(R)-2-methylmalate dehydratase small subunit: leuD.
3. (2R,3S)-3-Isopropylmalate => 4-Methyl-2-oxopentanoate. (2R,3S)-3-Isopropylmalate + NAD+ <=> (2S)-2-Isopropyl-3-oxosuccinate + NADH + H+ (R04426, EC 1.1.1.85). Catalysed by 3-isopropylmalate dehydrogenase: FGI33_07765. Then: 4-Methyl-2-oxopentanoate + CO2 <=> (2S)-2-Isopropyl-3-oxosuccinate (R01652). Non-enzymatic.

## Ectoine biosynthesis, aspartate => ectoine (module M00033, partly present)
1. L-Aspartate => 4-Phospho-L-aspartate. ATP + L-Aspartate <=> ADP + 4-Phospho-L-aspartate (R00480, EC 2.7.2.4). Catalysed by aspartate kinase: FGI33_08815.
2. 4-Phospho-L-aspartate => L-Aspartate 4-semialdehyde. L-Aspartate 4-semialdehyde + Orthophosphate + NADP+ <=> 4-Phospho-L-aspartate + NADPH + H+ (R02291, EC 1.2.1.11). Catalysed by aspartate-semialdehyde dehydrogenase: FGI33_08810.
3. L-Aspartate 4-semialdehyde => L-2,4-Diaminobutanoate. L-Glutamate + L-Aspartate 4-semialdehyde <=> 2-Oxoglutarate + L-2,4-Diaminobutanoate (R06977, EC 2.6.1.76). Catalysed by diaminobutyrate-2-oxoglutarate transaminase: ectB (FGI33_13705).
4. L-2,4-Diaminobutanoate => N(gamma)-Acetyldiaminobutyrate. Reaction R06978. No gene is listed for this step.
5. N(gamma)-Acetyldiaminobutyrate => Ectoine. Reaction R06979. No gene is listed for this step.

## Isoleucine biosynthesis, pyruvate => 2-oxobutanoate (module M00535, partly present)
1. Pyruvate => (R)-2-Methylmalate. Reaction R07399. No gene is listed for this step.
2. (R)-2-Methylmalate => 2-Methylmaleate. (R)-2-Methylmalate <=> 2-Methylmaleate + H2O (R03896, EC 4.2.1.35). Catalysed by 3-isopropylmalate/(R)-2-methylmalate dehydratase large subunit: leuC; 3-isopropylmalate/(R)-2-methylmalate dehydratase small subunit: leuD.
3. 2-Methylmaleate => D-erythro-3-Methylmalate. 2-Methylmaleate + H2O <=> D-erythro-3-Methylmalate (R03898, EC 4.2.1.35). Catalysed by 3-isopropylmalate/(R)-2-methylmalate dehydratase large subunit: leuC; 3-isopropylmalate/(R)-2-methylmalate dehydratase small subunit: leuD.
4. D-erythro-3-Methylmalate => 2-Oxobutanoate. 2-Oxobutanoate + CO2 + NADH + H+ <=> D-erythro-3-Methylmalate + NAD+ (R00994, EC 1.1.1.85). Catalysed by 3-isopropylmalate dehydrogenase: FGI33_07765.

## Further reactions
* Links 2-Oxoglutarate + L-Phenylalanine and L-Glutamate + Phenylpyruvate. L-Phenylalanine + 2-Oxoglutarate <=> Phenylpyruvate + L-Glutamate (R00694, EC 2.6.1.1). Catalysed by aspartate aminotransferase: FGI33_14095.
* Links 2-Oxoglutarate + L-Tyrosine and L-Glutamate + 3-(4-Hydroxyphenyl)pyruvate. L-Tyrosine + 2-Oxoglutarate <=> 3-(4-Hydroxyphenyl)pyruvate + L-Glutamate (R00734, EC 2.6.1.1). Catalysed by aspartate aminotransferase: FGI33_14095.
* 2-Oxoglutarate => Succinyl-CoA. 2-Oxoglutarate + CoA + NAD+ <=> Succinyl-CoA + CO2 + NADH + H+ (R08549, EC 1.2.1.105). Catalysed by dihydrolipoyl dehydrogenase: lpdA (FGI33_04940); multifunctional 2-oxoglutarate metabolism enzyme: FGI33_06655.
* 2-Oxoadipate => Glutaryl-CoA. 2-Oxoadipate + CoA + NAD+ <=> Glutaryl-CoA + CO2 + NADH + H+ (R01933, EC 1.2.1.-). Catalysed by dihydrolipoyl dehydrogenase: lpdA.
* 2-Oxoadipate <=> L-2-Aminoadipate. L-2-Aminoadipate + 2-Oxoglutarate <=> 2-Oxoadipate + L-Glutamate (R01939, EC 2.6.1.39). Catalysed by 2-aminoadipate transaminase: FGI33_13185.
* Pyruvate => Acetyl-CoA. Pyruvate + CoA + NAD+ <=> Acetyl-CoA + CO2 + NADH + H+ (R00209, EC 1.2.1.104). Catalysed by pyruvate dehydrogenase E1 component: aceE (FGI33_05055); dihydrolipoyl dehydrogenase: lpdA; pyruvate dehydrogenase E2 component (dihydrolipoyllysine-residue acetyltransferase): sucB (FGI33_04945).
* 3-Methyl-2-oxobutanoic acid => 2-Methylpropanoyl-CoA. 3-Methyl-2-oxobutanoic acid + CoA + NAD+ <=> 2-Methylpropanoyl-CoA + CO2 + NADH + H+ (R01210, EC 1.2.1.25). Catalysed by 2-oxoisovalerate dehydrogenase E1 component subunit alpha: FGI33_13310; 2-oxoisovalerate dehydrogenase E1 component subunit beta: FGI33_13315; dihydrolipoyl dehydrogenase: lpdA; 2-oxoisovalerate dehydrogenase E2 component (dihydrolipoyl transacylase): FGI33_13320.
* 2-Oxobutanoate <=> (S)-2-Aminobutanoate. (S)-2-Aminobutanoate + 2-Oxoglutarate <=> 2-Oxobutanoate + L-Glutamate (R10991, EC 2.6.1.42). Catalysed by branched-chain amino acid aminotransferase: FGI33_07760.
* (S)-3-Methyl-2-oxopentanoic acid => (S)-2-Methylbutanoyl-CoA. (S)-3-Methyl-2-oxopentanoic acid + CoA + NAD+ <=> (S)-2-Methylbutanoyl-CoA + CO2 + NADH + H+ (R03171, EC 1.2.1.25). Catalysed by 2-oxoisovalerate dehydrogenase E1 component subunit alpha: FGI33_13310; 2-oxoisovalerate dehydrogenase E1 component subunit beta: FGI33_13315; dihydrolipoyl dehydrogenase: lpdA; 2-oxoisovalerate dehydrogenase E2 component (dihydrolipoyl transacylase): FGI33_13320.
* Oxaloacetate <=> L-Aspartate. L-Aspartate + 2-Oxoglutarate <=> Oxaloacetate + L-Glutamate (R00355, EC 2.6.1.1). Catalysed by aspartate aminotransferase: FGI33_14095.
* alpha-Isopropylmalate => (2R,3S)-3-Isopropylmalate. (2R,3S)-3-Isopropylmalate <=> alpha-Isopropylmalate (R10170, EC 4.2.1.33). Catalysed by 3-isopropylmalate/(R)-2-methylmalate dehydratase large subunit: leuC; 3-isopropylmalate/(R)-2-methylmalate dehydratase small subunit: leuD.
* (2R,3S)-3-Isopropylmalate => 4-Methyl-2-oxopentanoate. (2R,3S)-3-Isopropylmalate + NAD+ <=> 4-Methyl-2-oxopentanoate + CO2 + NADH + H+ (R10052, EC 1.1.1.85). Catalysed by 3-isopropylmalate dehydrogenase: FGI33_07765.
* 4-Methyl-2-oxopentanoate <=> L-Leucine. L-Leucine + 2-Oxoglutarate <=> 4-Methyl-2-oxopentanoate + L-Glutamate (R01090, EC 2.6.1.42). Catalysed by branched-chain amino acid aminotransferase: FGI33_07760.
* 4-Methyl-2-oxopentanoate => 3-Methylbutanoyl-CoA. 4-Methyl-2-oxopentanoate + CoA + NAD+ <=> 3-Methylbutanoyl-CoA + CO2 + NADH + H+ (R01651, EC 1.2.1.25). Catalysed by 2-oxoisovalerate dehydrogenase E1 component subunit alpha: FGI33_13310; 2-oxoisovalerate dehydrogenase E1 component subunit beta: FGI33_13315; dihydrolipoyl dehydrogenase: lpdA; 2-oxoisovalerate dehydrogenase E2 component (dihydrolipoyl transacylase): FGI33_13320.
* L-Alanine <=> Pyruvate. L-Alanine + Glyoxylate <=> Pyruvate + Glycine (R00369, EC 2.6.1.-). Catalysed by 2-aminoadipate transaminase: FGI33_13185.
* 2-(2'-Methylthio)ethylmalic acid <=> 3-(2'-Methylthio)ethylmalic acid (R08620, EC 4.2.1.170). Catalysed by 3-isopropylmalate/(R)-2-methylmalate dehydratase large subunit: leuC.
* Links 2-Oxo-5-methylthiopentanoic acid and Homomethionine. 2-Oxo-5-methylthiopentanoic acid + L-Amino acid <=> Homomethionine + 2-Oxo acid (R08622, EC 2.6.1.-). Catalysed by branched-chain amino acid aminotransferase: FGI33_07760.
* 2-(3'-Methylthio)propylmalic acid <=> 3-(3'-Methylthio)propylmalic acid (R08624, EC 4.2.1.170). Catalysed by 3-isopropylmalate/(R)-2-methylmalate dehydratase large subunit: leuC.
* Links 2-Oxo-6-methylthiohexanoic acid and Dihomomethionine. 2-Oxo-6-methylthiohexanoic acid + L-Amino acid <=> Dihomomethionine + 2-Oxo acid (R08626, EC 2.6.1.-). Catalysed by branched-chain amino acid aminotransferase: FGI33_07760.
* 2-(4'-Methylthio)butylmalic acid <=> 3-(4'-Methylthio)butylmalic acid (R08628, EC 4.2.1.170). Catalysed by 3-isopropylmalate/(R)-2-methylmalate dehydratase large subunit: leuC.
* 2-(5'-Methylthio)pentylmalic acid <=> 3-(5'-Methylthio)pentylmalic acid (R08634, EC 4.2.1.170). Catalysed by 3-isopropylmalate/(R)-2-methylmalate dehydratase large subunit: leuC.
* 2-(6'-Methylthio)hexylmalic acid <=> 3-(6'-Methylthio)hexylmalic acid (R08641, EC 4.2.1.170). Catalysed by 3-isopropylmalate/(R)-2-methylmalate dehydratase large subunit: leuC.
* 2-(7'-Methylthio)heptylmalic acid <=> 3-(7'-Methylthio)heptylmalic acid (R08645, EC 4.2.1.170). Catalysed by 3-isopropylmalate/(R)-2-methylmalate dehydratase large subunit: leuC.

## Modules complete in this genome
* Valine/isoleucine biosynthesis, pyruvate => valine / 2-oxobutanoate => isoleucine (M00019)
* Ornithine biosynthesis, glutamate => ornithine (M00028)
* Citrate cycle, first carbon oxidation, oxaloacetate => 2-oxoglutarate (M00010)
* Citrate cycle, second carbon oxidation, 2-oxoglutarate => oxaloacetate (M00011)
* Leucine biosynthesis, 2-oxoisovalerate => 2-oxoisocaproate (M00432)
* Pyruvate oxidation, pyruvate => acetyl-CoA (M00307)
